One subsystem of bsubtilis (hollowjellyfish0405/GEM-Analysis-gapseq-AlphaGEM-Zebrafish), a genome-scale metabolic model of an organism or community that the file does not name: 3 reactions and 3 genes.

reaction | equation | compartment | EC | gene rule | PMID
glutathione gamma-glutamylaminopeptidase | H2O + GSH → L-Glutamate + Cys-Gly | cytosol | 3.4.19.13 | sp_O05218_O05218 or sp_P54422_P54422 | -
Acetyl-CoA:S-substituted L-cysteine N-acetyltransferase | Acetyl-CoA + R-S-Alanine → CoA + Mercapturic acid | cytosol | 2.3.1.80 | sp_O34350_O34350 | -
Acetyl-CoA:S-substituted L-cysteine N-acetyltransferase | Acetyl-CoA + R-S-Alanine → CoA + Mercapturonate | cytosol | 2.3.1.80 | sp_O34350_O34350 | -

Genes: sp_O05218_O05218, sp_P54422_P54422, sp_O34350_O34350

Subsystem: 4-hydroxy-2-nonenal detoxification